AGORA2 Bacillus cereus Rock3 29: CoA synthesis
Organism: Bacillus cereus Rock3 29
12 reactions and 15 genes.

1. acyl-carrier protein synthase, EC 2.7.8.7
   apoprotein + CoA -> acyl carrier protein + H+ + adenosine 3,5-bismonophosphate(4-)  (cytosol)
   Genes: BCERE0020_RS01170

2. ATP:Pantothenate 4-Phosphotransferase, EC 2.7.1.33
   ATP + pantetheine <-> ADP + H+ + Pantetheine 4-phosphate  (cytosol)
   Genes: 526984.3.1418_9.peg or 526984.3.3250_8.peg

3. Phosphopantetheine Adenylyltransferase (Ec 2.7.7.3)
   ATP + H+ + Pantetheine 4-phosphate -> Dephospho-CoA + Diphosphate  (cytosol)
   Genes: 526984.3.4316_15.peg or 526984.3.779_16.peg

4. Dephospho Coenzyme A Kinase, EC 2.7.1.24
   ATP + Dephospho-CoA -> ADP + CoA + H+  (cytosol)
   Genes: 526984.3.5087_12.peg

5. 2 dehydropantoate formaldehyde lyase 3 methyl 2 oxobutanoate forming
   2-Dehydropantoate <-> 3-methyl-2-oxobutanoate + formaldehyde  (cytosol)
   Genes: BCERE0020_RS01840

6. 3-methyl-2-oxobutanoate hydroxymethyltransferase, EC 2.1.2.11
   3-methyl-2-oxobutanoate + H2O + 5,10-Methylenetetrahydrofolate -> 2-Dehydropantoate + 5,6,7,8-Tetrahydrofolate  (cytosol)
   Genes: 526984.3.1879.peg

7. 2-dehydropantoate 2-reductase, EC 1.1.1.169
   2-Dehydropantoate + H+ + NADPH -> NADP+ + (R)-Pantoate  (cytosol)
   Genes: 526984.3.2147.peg or 526984.3.4325.peg

8. pantothenate synthase, EC 6.3.2.1
   beta-alanine + ATP + (R)-Pantoate -> AMP + H+ + (R)-Pantothenate + Diphosphate  (cytosol)
   Genes: 526984.3.1880.peg

9. Pantothenate Kinase, EC 2.7.1.33
   ATP + (R)-Pantothenate -> D-4-Phosphopantothenate + ADP + H+  (cytosol)
   Genes: 526984.3.1418_9.peg or 526984.3.3250_8.peg

10. Phosphopantothenate-Cysteine Ligase, EC 6.3.2.-, 6.3.2.5
   D-4-Phosphopantothenate + ATP + L-cysteine -> N-((R)-4-Phosphopantothenoyl)-L-cysteine + AMP + H+ + Diphosphate  (cytosol)
   Genes: BCERE0020_RS17080 or BCERE0020_RS13470

11. Phosphopantothenoylcysteine Decarboxylase, EC 4.1.1.36
   N-((R)-4-Phosphopantothenoyl)-L-cysteine + H+ -> CO2 + Pantetheine 4-phosphate  (cytosol)
   Genes: 526984.3.4097.peg

12. (R)-4-Phosphopantothenate:L-Cysteine Ligase Ec:6.3.2.5
   D-4-Phosphopantothenate + CTP + L-cysteine -> N-((R)-4-Phosphopantothenoyl)-L-cysteine + CMP + H+ + Diphosphate  (cytosol)
   Genes: 526984.3.3273.peg or 526984.3.4097.peg